De Novo Triacylglycerol Biosynthesis TG(16:0/20:3(5Z,8Z,11Z)/20:2(11Z,14Z)) (SMP0032784, PW033684)

Organism: Homo sapiens
Category: Metabolic

Summary
A triglyceride (TG, triacylglycerol, TAG, or triacylglyceride) is an ester derived from glycerol and three fatty acids. Triglycerides are the main constituents of body fat in humans and other animals, as well as vegetable fat. They are also present in the blood to enable the bidirectional transference of adipose fat and blood glucose from the liver, and are a major component of human skin oils. (Wikipedia) De novo biosynthesis of triglycerides is also known as the phosphatidic acid pathway, and it is mainly associated with the liver and adipose tissue. All membrane-localized enzymes are coloured dark green in the image. First, dihydroxyacetone phosphate (or glycerone phosphate) from glycolysis is used by the cytosolic enzyme glycerol-3-phosphate dehydrogenase [NAD(+)] to synthesize sn-glycerol 3-phosphate. Second, the mitochondrial outer membrane enzyme glycerol-3-phosphate acyltransferase esterifies an acyl-group to the sn-1 position of sn-glycerol 3-phosphate to form 1-acyl-sn-glycerol 3-phosphate (lysophosphatidic acid or LPA). The next three steps are localized to the endoplasmic reticulum membrane. The enzyme 1-acyl-sn-glycerol-3-phosphate acyltransferase converts LPA into phosphatidic acid (1,2-diacyl-sn-glycerol 3-phosphate) by esterifying an acyl-group to the sn-2 position of the glycerol backbone. Next, magnesium-dependent phosphatidate phosphatase catalyzes the conversion of phosphatidic acid into diacylglycerol. Last, the enzyme diacylglycerol O-acyltransferase synthesizes triacylglycerol from diacylglycerol and a fatty acyl-CoA.

Steps
1. NADH + Dihydroxyacetone phosphate + Hydrogen Ion => NAD + Glycerol 3-phosphate; enzyme: Glycerol-3-phosphate dehydrogenase [NAD(+)], cytoplasmic (GPD1)
2. Palmityl-CoA + Glycerol 3-phosphate => Coenzyme A + LPA(16:0/0:0); enzyme: Glycerol-3-phosphate acyltransferase 1, mitochondrial (GPAM)
3. LPA(16:0/0:0) + Meadoyl-CoA => Coenzyme A + PA(16:0/20:3(5Z,8Z,11Z)); enzyme: 1-acyl-sn-glycerol-3-phosphate acyltransferase alpha (AGPAT1)
4. Water + PA(16:0/20:3(5Z,8Z,11Z)) => DG(16:0/20:3(5Z,8Z,11Z)/0:0) + Phosphate; enzyme: Phosphatidate phosphatase LPIN1 (LPIN1)
5. DG(16:0/20:3(5Z,8Z,11Z)/0:0) + Eicosadienoyl-CoA => Coenzyme A + TG(16:0/20:3(5Z,8Z,11Z)/20:2(11Z,14Z)); enzyme: Diacylglycerol O-acyltransferase 1 (DGAT1)

Linked pathways
Glycolysis via Dihydroxyacetone phosphate

Proteins
Glycerol-3-phosphate acyltransferase 1, mitochondrial (GPAM, Q9HCL2); Glycerol-3-phosphate dehydrogenase [NAD(+)], cytoplasmic (GPD1, P21695); 1-acyl-sn-glycerol-3-phosphate acyltransferase alpha (AGPAT1, Q99943); Diacylglycerol O-acyltransferase 1 (DGAT1, O75907); Phosphatidate phosphatase LPIN1 (LPIN1, Q14693)

Metabolites
Coenzyme A; DG(16:0/20:3(5Z,8Z,11Z)/0:0); Dihydroxyacetone phosphate; Eicosadienoyl-CoA; Glycerol 3-phosphate; Hydrogen Ion; LPA(16:0/0:0); Meadoyl-CoA; NAD; NADH; PA(16:0/20:3(5Z,8Z,11Z)); Palmityl-CoA; Phosphate; TG(16:0/20:3(5Z,8Z,11Z)/20:2(11Z,14Z)); Water

References
PMID 18238778, PMID 21873652, PMID 16214399, PMID 8944226, PMID 24549054, PMID 7772607, PMID 14702039, PMID 17974005